Murein Biosynthesis in an organism or community that the file does not name
Subsystem of E3R11_ (sirno/niche_expansion_data), a genome-scale metabolic model of an organism or community that the file does not name. It holds 13 reactions and 10 genes.
The model file names no subsystems; reactions are grouped by the subsystem or pathway that their identifiers have in BiGG, VMH, KEGG or MetaCyc, so a group may be only a fragment of its pathway.

reaction | equation | compartment | EC | gene rule | PMID
N-Acetylneuraminate pyruvate-lyase | N-Acetyl-D-mannosamine + H2O + Phosphoenolpyruvate → N-Acetylneuraminate + Phosphate | cytosol | 2.5.1.56 | SEED_fig_6666666_304737_peg_563 | -
Murein D,D-carboxypeptidase (murein5p3p) (periplasm) | H2O + Two linked disacharide pentapeptide and tripeptide murein units (uncrosslinked, middle of chain) → D-Alanine + Two linked disacharide tetrapeptide and tripeptide murein units (uncrosslinked, middle of chain) | periplasm | 3.4.16.4 | SEED_fig_6666666_304737_peg_1618 or SEED_fig_6666666_304737_peg_1812 or SEED_fig_6666666_304737_peg_4382 | -
Murein polymerizing transglycosylase | 2 Undecaprenyl-diphospho-N-acetylmuramoyl-(N-acetylglucosamine)-L-ala-D-glu-meso-2,6-diaminopimeloyl-D-ala-D-ala [cytosol] → 2 H+ [cytosol] + 2 Undecaprenyl diphosphate [cytosol] + Two linked disacharide pentapeptide murein units (uncrosslinked, middle of chain) [periplasm] | several | - | SEED_fig_6666666_304737_peg_1082 or SEED_fig_6666666_304737_peg_4410 or SEED_fig_6666666_304737_peg_657 or (SEED_fig_6666666_304737_peg_1082 and SEED_fig_6666666_304737_peg_4410) or (SEED_fig_6666666_304737_peg_1082 and SEED_fig_6666666_304737_peg_657) | -
Murein crosslinking transpeptidase 1A:(A2pm->D-ala) (periplasm) | Two linked disacharide pentapeptide murein units (uncrosslinked, middle of chain) → D-Alanine + Two disacharide linked murein units, pentapeptide crosslinked tetrapeptide (A2pm->D-ala) (middle of chain) | periplasm | - | SEED_fig_6666666_304737_peg_1621 or SEED_fig_6666666_304737_peg_3863 or SEED_fig_6666666_304737_peg_4024 or SEED_fig_6666666_304737_peg_4410 or SEED_fig_6666666_304737_peg_657 | -
Murein D,D-carboxypeptidase (murein5px4p) (periplasm) | H2O + Two disacharide linked murein units, pentapeptide crosslinked tetrapeptide (A2pm->D-ala) (middle of chain) → D-Alanine + Two disacharide linked murein units, tetrapeptide corsslinked tetrapeptide (A2pm->D-ala) (middle of chain) | periplasm | 3.4.16.4 | SEED_fig_6666666_304737_peg_1618 or SEED_fig_6666666_304737_peg_1812 or SEED_fig_6666666_304737_peg_4382 | -
Murein L,D-carboxypeptidase (murein5px4p) (periplasm) | H2O + Two disacharide linked murein units, pentapeptide crosslinked tetrapeptide (A2pm->D-ala) (middle of chain) → D-Alanyl-D-alanine + Two disacharide linked murein units, tripeptide crosslinked tetrapeptide (A2pm->D-ala) (middle of chain) | periplasm | 3.4.17.13 | - | -
Murein crosslinking transpeptidase 1B:(A2pm->A2pm) (periplasm) | Two linked disacharide pentapeptide murein units (uncrosslinked, middle of chain) → D-Alanyl-D-alanine + Two disacharide linked murein units, pentapeptide corsslinked tripeptide (A2pm->A2pm) (middle of chain) | periplasm | - | SEED_fig_6666666_304737_peg_3863 or SEED_fig_6666666_304737_peg_4410 or SEED_fig_6666666_304737_peg_657 | -
Murein L,D-carboxypeptidase (murein5px3p) (periplasm) | H2O + Two disacharide linked murein units, pentapeptide corsslinked tripeptide (A2pm->A2pm) (middle of chain) → D-Alanyl-D-alanine + Two disacharide linked murein units, tripeptide crosslinked tripeptide (A2pm->A2pm) (middle of chain) | periplasm | 3.4.17.13 | - | -
Murein D,D-carboxypeptidase (murein5p5p) (periplasm) | H2O + Two linked disacharide pentapeptide murein units (uncrosslinked, middle of chain) → D-Alanine + Two linked disacharide pentapeptide and tetrapeptide murein units (uncrosslinked, middle of chain) | periplasm | 3.4.16.4 | SEED_fig_6666666_304737_peg_1618 or SEED_fig_6666666_304737_peg_1812 or SEED_fig_6666666_304737_peg_4382 | -
Murein D,D-carboxypeptidase (murein5p4p) (periplasm) | H2O + Two linked disacharide pentapeptide and tetrapeptide murein units (uncrosslinked, middle of chain) → D-Alanine + Two linked disacharide tetrapeptide murein units (uncrosslinked, middle of chain) | periplasm | 3.4.16.4 | SEED_fig_6666666_304737_peg_1618 or SEED_fig_6666666_304737_peg_1812 or SEED_fig_6666666_304737_peg_4382 | -
Murein polymerizing transglycosylase 2 (three linked units) | Undecaprenyl-diphospho-N-acetylmuramoyl-(N-acetylglucosamine)-L-ala-D-glu-meso-2,6-diaminopimeloyl-D-ala-D-ala [cytosol] + Two linked disacharide pentapeptide murein units (uncrosslinked, middle of chain) [periplasm] → H+ [cytosol] + Undecaprenyl diphosphate [cytosol] + Three linked disacharide pentapeptide murein units (uncrosslinked, middle of chain) [periplasm] | several | - | SEED_fig_6666666_304737_peg_1082 or SEED_fig_6666666_304737_peg_4410 or SEED_fig_6666666_304737_peg_657 or (SEED_fig_6666666_304737_peg_1082 and SEED_fig_6666666_304737_peg_4410) or (SEED_fig_6666666_304737_peg_1082 and SEED_fig_6666666_304737_peg_657) | -
Murein crosslinking transpeptidase 1A:(A2pm->D-ala) (periplasm) | Three linked disacharide pentapeptide murein units (uncrosslinked, middle of chain) → 2 D-Alanine + Three disacharide linked murein units (pentapeptide crosslinked tetrapeptide (A2pm->D-ala) tetrapeptide corsslinked tetrapeptide (A2pm->D-ala)) (middle of chain) | periplasm | - | SEED_fig_6666666_304737_peg_1621 or SEED_fig_6666666_304737_peg_3863 or SEED_fig_6666666_304737_peg_4024 or SEED_fig_6666666_304737_peg_4410 or SEED_fig_6666666_304737_peg_657 | -
Murein D,D-carboxypeptidase (murein5px4px4p) (periplasm) | H2O + Three disacharide linked murein units (pentapeptide crosslinked tetrapeptide (A2pm->D-ala) tetrapeptide corsslinked tetrapeptide (A2pm->D-ala)) (middle of chain) → D-Alanine + Three disacharide linked murein units (tetrapeptide crosslinked tetrapeptide (A2pm->D-ala) & tetrapeptide corsslinked tetrapeptide (A2pm->D-ala)) (middle of chain) | periplasm | 3.4.16.4 | SEED_fig_6666666_304737_peg_1618 or SEED_fig_6666666_304737_peg_1812 or SEED_fig_6666666_304737_peg_4382 | -